A KEGG organism pathway
Organism: Bradyrhizobium genosp. L (Prokaryotes > Bacteria > Alphaproteobacteria > Bradyrhizobium)
Projected from a reference pathway through KEGG orthologs, so not all of it need apply to this organism.

Reaction sequence 1
Step 1: L-Glutamate => L-Glutamyl 5-phosphate. ATP + L-Glutamate <=> ADP + L-Glutamyl 5-phosphate (R00239, EC 2.7.2.11). Catalysed by glutamate 5-kinase: IC762_02070.
Step 2: L-Glutamyl 5-phosphate => L-Glutamate 5-semialdehyde. L-Glutamate 5-semialdehyde + Orthophosphate + NADP+ <=> L-Glutamyl 5-phosphate + NADPH + H+ (R03313, EC 1.2.1.41). Catalysed by glutamate-5-semialdehyde dehydrogenase: IC762_02065.
Step 3: L-Glutamate 5-semialdehyde <=> (S)-1-Pyrroline-5-carboxylate. L-Glutamate 5-semialdehyde <=> (S)-1-Pyrroline-5-carboxylate + H2O (R03314). Non-enzymatic.
Step 4: (S)-1-Pyrroline-5-carboxylate <=> L-Proline. L-Proline + NADP+ <=> (S)-1-Pyrroline-5-carboxylate + NADPH + H+ (R01251, EC 1.5.1.2). Catalysed by pyrroline-5-carboxylate reductase: IC762_06800.

Reaction sequence 2
Step 1: L-Arginine => L-Ornithine. L-Arginine + H2O <=> L-Ornithine + Urea (R00551, EC 3.5.3.1). Catalysed by arginase: rocF (IC762_32745).
Step 2: L-Ornithine => Putrescine. L-Ornithine <=> Putrescine + CO2 (R00670, EC 4.1.1.17). Catalysed by ornithine decarboxylase: IC762_22755, IC762_05520.

Reaction sequence 3
Step 1: L-Proline => (S)-1-Pyrroline-5-carboxylate. L-Proline + Quinone <=> (S)-1-Pyrroline-5-carboxylate + Hydroquinone (R01253, EC 1.5.5.2). Catalysed by RHH-type transcriptional regulator, proline utilization regulon repressor / proline dehydrogenase / delta 1-pyrroline-5-carboxylate dehydrogenase: putA (IC762_28345).
Step 2: (S)-1-Pyrroline-5-carboxylate <=> L-Glutamate 5-semialdehyde. L-Glutamate 5-semialdehyde <=> (S)-1-Pyrroline-5-carboxylate + H2O (R03314). Non-enzymatic.
Step 3: L-Glutamate 5-semialdehyde => L-Glutamate. L-Glutamate 5-semialdehyde + NADP+ + H2O <=> L-Glutamate + NADPH + H+ (R13148, EC 1.2.1.88). Catalysed by RHH-type transcriptional regulator, proline utilization regulon repressor / proline dehydrogenase / delta 1-pyrroline-5-carboxylate dehydrogenase: putA.

Reaction sequence 4
Step 1: L-Ornithine <=> L-Glutamate 5-semialdehyde. L-Ornithine + 2-Oxoglutarate <=> L-Glutamate 5-semialdehyde + L-Glutamate (R00667, EC 2.6.1.13). Catalysed by ornithine--oxo-acid transaminase: IC762_10760, hpnO (IC762_11760).
Step 2: L-Glutamate 5-semialdehyde <=> (S)-1-Pyrroline-5-carboxylate. L-Glutamate 5-semialdehyde <=> (S)-1-Pyrroline-5-carboxylate + H2O (R03314). Non-enzymatic.
Step 3: (S)-1-Pyrroline-5-carboxylate <=> L-Proline. L-Proline + NAD+ <=> (S)-1-Pyrroline-5-carboxylate + NADH + H+ (R01248, EC 1.5.1.2). Catalysed by pyrroline-5-carboxylate reductase: IC762_06800. Alternatively: Reaction R01251 (IC762_06800), as in step 4 of reaction sequence 1.
Step 4: L-Proline => (S)-1-Pyrroline-5-carboxylate. Reaction R01253 (putA), as in step 1 of reaction sequence 3.

Reaction sequence 5 (genes listed for only part of it)
Step 1: Putrescine => N-Acetylputrescine. Reaction R01156. No gene is listed for this step.
Step 2: N-Acetylputrescine => N4-Acetylaminobutanal. N-Acetylputrescine + H2O + Oxygen <=> N4-Acetylaminobutanal + Ammonia + Hydrogen peroxide (R04025, EC 1.4.3.4). Catalysed by monoamine oxidase: IC762_09260, IC762_01455.
Step 3: N4-Acetylaminobutanal => 4-Acetamidobutanoate. N4-Acetylaminobutanal + NAD+ + H2O <=> 4-Acetamidobutanoate + NADH + H+ (R05050, EC 1.2.1.3). Catalysed by aldehyde dehydrogenase (NAD+): IC762_10590, IC762_10650, IC762_20470, IC762_25955, IC762_05995.
Step 4: 4-Acetamidobutanoate => 4-Aminobutanoate. Reaction R01987. No gene is listed for this step.

Further reactions
* S-Adenosylmethioninamine + Putrescine => Spermidine. S-Adenosylmethioninamine + Putrescine <=> 5'-Methylthioadenosine + Spermidine (R01920, EC 2.5.1.16). Catalysed by spermidine synthase: IC762_26605.
* 4-Guanidinobutanamide => 4-Guanidinobutanoate. 4-Guanidinobutanamide + H2O <=> 4-Guanidinobutanoate + Ammonia (R03180, EC 3.5.1.4). Catalysed by amidase: IC762_11055, IC762_11120, IC762_11160, IC762_11295, IC762_13735, IC762_20760, IC762_27405, IC762_33130, IC762_03170, IC762_23895.
* 4-Aminobutyraldehyde => 4-Aminobutanoate. 4-Aminobutyraldehyde + NADP+ + H2O <=> 4-Aminobutanoate + NADPH + H+ (R01986, EC 1.2.1.3). Catalysed by aldehyde dehydrogenase (NAD+): IC762_10590, IC762_10650, IC762_20470, IC762_25955, IC762_05995.
* 4-Aminobutyraldehyde => 4-Aminobutanoate. 4-Aminobutyraldehyde + NAD+ + H2O <=> 4-Aminobutanoate + NADH + H+ (R02549, EC 1.2.1.3). Catalysed by aldehyde dehydrogenase (NAD+): IC762_10590, IC762_10650, IC762_20470, IC762_25955, IC762_05995.
* Creatinine <=> Creatine. Creatinine + H2O <=> Creatine (R01884, EC 3.5.2.10). Catalysed by creatinine amidohydrolase: IC762_03825, IC762_04865.
* N-Methylhydantoin <=> N-Carbamoylsarcosine. ATP + N-Methylhydantoin + 2 H2O <=> ADP + Orthophosphate + N-Carbamoylsarcosine (R03187, EC 3.5.2.14). Catalysed by N-methylhydantoinase A: IC762_10160; N-methylhydantoinase B: IC762_10155.
* L-Glutamate 5-semialdehyde => L-Glutamate. L-Glutamate 5-semialdehyde + NAD+ + H2O <=> L-Glutamate + NADH + H+ (R00245, EC 1.2.1.88). Catalysed by RHH-type transcriptional regulator, proline utilization regulon repressor / proline dehydrogenase / delta 1-pyrroline-5-carboxylate dehydrogenase: putA.
* (S)-1-Pyrroline-5-carboxylate => L-Glutamate. (S)-1-Pyrroline-5-carboxylate + NAD+ + 2 H2O <=> L-Glutamate + NADH + H+ (R00707, EC 1.2.1.88). Catalysed by RHH-type transcriptional regulator, proline utilization regulon repressor / proline dehydrogenase / delta 1-pyrroline-5-carboxylate dehydrogenase: putA.
* L-1-Pyrroline-3-hydroxy-5-carboxylate => Hydroxyproline. Hydroxyproline + NAD+ <=> L-1-Pyrroline-3-hydroxy-5-carboxylate + NADH + H+ (R03291, EC 1.5.1.2). Catalysed by pyrroline-5-carboxylate reductase: IC762_06800.
* L-1-Pyrroline-3-hydroxy-5-carboxylate => Hydroxyproline. Hydroxyproline + NADP+ <=> L-1-Pyrroline-3-hydroxy-5-carboxylate + NADPH + H+ (R03293, EC 1.5.1.2). Catalysed by pyrroline-5-carboxylate reductase: IC762_06800.
* L-4-Hydroxyglutamate semialdehyde => L-erythro-4-Hydroxyglutamate. L-erythro-4-Hydroxyglutamate + NADH + H+ <=> L-4-Hydroxyglutamate semialdehyde + NAD+ + H2O (R05051, EC 1.2.1.88). Catalysed by RHH-type transcriptional regulator, proline utilization regulon repressor / proline dehydrogenase / delta 1-pyrroline-5-carboxylate dehydrogenase: putA.
* L-erythro-4-Hydroxyglutamate => (4R)-4-Hydroxy-2-oxoglutarate. L-erythro-4-Hydroxyglutamate + 2-Oxoglutarate <=> (4R)-4-Hydroxy-2-oxoglutarate + L-Glutamate (R05052, EC 2.6.1.1). Catalysed by aspartate aminotransferase: IC762_14670, IC762_29170.
* L-erythro-4-Hydroxyglutamate => (4R)-4-Hydroxy-2-oxoglutarate. D-Aspartate + (4R)-4-Hydroxy-2-oxoglutarate <=> Oxaloacetate + L-erythro-4-Hydroxyglutamate (R05053, EC 2.6.1.21). Catalysed by D-alanine transaminase: IC762_06070.
* L-1-Pyrroline-3-hydroxy-5-carboxylate => L-erythro-4-Hydroxyglutamate. L-1-Pyrroline-3-hydroxy-5-carboxylate + NAD+ + 2 H2O <=> L-erythro-4-Hydroxyglutamate + NADH + H+ (R04444, EC 1.2.1.88). Catalysed by RHH-type transcriptional regulator, proline utilization regulon repressor / proline dehydrogenase / delta 1-pyrroline-5-carboxylate dehydrogenase: putA.
* L-1-Pyrroline-3-hydroxy-5-carboxylate => L-erythro-4-Hydroxyglutamate. L-1-Pyrroline-3-hydroxy-5-carboxylate + NADP+ + 2 H2O <=> L-erythro-4-Hydroxyglutamate + NADPH + H+ (R04445, EC 1.2.1.88). Catalysed by RHH-type transcriptional regulator, proline utilization regulon repressor / proline dehydrogenase / delta 1-pyrroline-5-carboxylate dehydrogenase: putA.
* Peptide => L-Proline. Peptide + H2O <=> L-Proline + Peptide (R00135, EC 3.4.11.5). Catalysed by proline iminopeptidase: pip (IC762_27450).

The pathway described above: Arginine and proline metabolism - Bradyrhizobium genosp. L
KEGG pathway bgk00330
Class: Metabolism > Amino acid metabolism

Modules complete in this genome
* Polyamine biosynthesis, arginine => ornithine => putrescine (M00134)
* Proline biosynthesis, glutamate => proline (M00015)
* Proline degradation, proline => glutamate (M00970)
